One subsystem of AGORA2 Escherichia coli p0305293 1, a genome-scale metabolic model of Escherichia coli p0305293 1, version 2.01: 24 reactions and 19 genes.

1. 4-amino-4-deoxychorismate synthase, EC 2.6.1.85
   chorismate + L-glutamine => 4-amino-4-deoxychorismate + L-glutamate  (cytosol)
   Genes: 1116089.3.2266_22.peg or 1116089.3.4138_21.peg

2. 4-aminobenzoate synthase, EC 4.1.3.38
   4-amino-4-deoxychorismate => 4-Aminobenzoate + H+ + Pyruvate  (cytosol)
   Genes: 1116089.3.1332.peg

3. dihydropteroate synthase, EC 2.5.1.15
   2-Amino-4-hydroxy-6-hydroxymethyl-7,8-dihydropteridine + 4-Aminobenzoate => Dihydropteroate + H2O  (cytosol)
   Genes: ECP03052931_RS19635

4. dihydrofolate synthase, EC 6.3.2.12
   ATP + Dihydropteroate + L-glutamate => ADP + 7,8-Dihydrofolate + H+ + phosphate  (cytosol)
   Genes: 1116089.3.2829_11_19.peg

5. dihydrofolate reductase, EC 1.5.1.3
   7,8-Dihydrofolate + NADP+ <=> Folate + NADPH  (cytosol)
   Genes: ECP03052931_RS10170 or ECP03052931_RS01090

6. Dihydrofolate Reductase, EC 1.5.1.3
   7,8-Dihydrofolate + H+ + NADPH <=> NADP+ + 5,6,7,8-Tetrahydrofolate  (cytosol)
   Genes: 1116089.3.222_12.peg

7. TetrahydrofolateL-glutamate gamma-ligase (ADP-forming), EC 6.3.2.17
   ATP + L-glutamate + 5,6,7,8-Tetrahydrofolate => ADP + H+ + phosphate + Tetrahydrofolyl-[Glu](2)  (cytosol)
   Genes: 1116089.3.2829_11_19.peg

8. dihydropteroate synthase, EC 2.5.1.15
   2-Amino-4-hydroxy-6-hydroxymethyl-7,8-dihydropteridine diphosphate + 4-Aminobenzoate => Dihydropteroate + Diphosphate  (cytosol)
   Genes: 1116089.3.3938.peg

9. Folylpolyglutamate Synthetase (10Fthf), EC 6.3.2.17
   10-Formyltetrahydrofolate + ATP + 4 L-glutamate => 10-formyltetrahydrofolate-[Glu](5) + ADP + 3 H2O + H+ + phosphate  (cytosol)
   Genes: ECP03052931_RS14105 and ECP03052931_RS14105

10. alkaline phosphatase (Dihydroneopterin), EC 3.1.3.1
   7,8-dihydroneopterin 3-triphosphate(4-) + 3 H2O => Dihydroneopterin + 2 H+ + 3 phosphate  (cytosol)
   Genes: ECP03052931_RS02755

11. dihydroneopterin aldolase, EC 4.1.2.25
   Dihydroneopterin => 2-Amino-4-hydroxy-6-hydroxymethyl-7,8-dihydropteridine + glycolaldehyde  (cytosol)
   Genes: 1116089.3.3810_7.peg

12. 2-amino-4-hydroxy-6-hydroxymethyldihydropteridine diphosphokinase, EC 2.7.6.3
   2-Amino-4-hydroxy-6-hydroxymethyl-7,8-dihydropteridine + ATP => 2-Amino-4-hydroxy-6-hydroxymethyl-7,8-dihydropteridine diphosphate + AMP + H+  (cytosol)
   Genes: 1116089.3.317.peg

13. Meso-diaminopimelate D-dehydrogenase, EC 1.4.1.16
   meso-2,6-Diaminoheptanedioate + H2O + NADP+ <=> H+ + L-2-Amino-6-oxopimelate + NADPH + Ammonium  (cytosol)
   Genes: 1116089.3.3339.peg

14. Dihydroneopterin triphosphate pyrophosphatase, EC 3.6.1.-
   7,8-dihydroneopterin 3-triphosphate(4-) + H2O => Dihydroneopterin monophosphate + H+ + Diphosphate  (cytosol)

15. Dihydroneopterin monophosphate dephosphorylase, EC 3.6.1.-
   Dihydroneopterin monophosphate + H2O => Dihydroneopterin + phosphate  (cytosol)

16. 5-Formethyltetrahydrofolate Cyclo-Ligase, EC 6.3.3.2
   5-formyltetrahydrofolate(2-) + ATP => ADP + 5,10-Methenyltetrahydrofolate + phosphate  (cytosol)
   Genes: ECP03052931_RS17125

17. Methenyltetrahydrofolate Cyclohydrolase, EC 3.5.4.9
   H2O + 5,10-Methenyltetrahydrofolate <=> 10-Formyltetrahydrofolate + H+  (cytosol)
   Genes: ECP03052931_RS03500 and ECP03052931_RS03500

18. formyltetrahydrofolate deformylase, EC 3.5.1.10
   10-Formyltetrahydrofolate + H2O => Formate + H+ + 5,6,7,8-Tetrahydrofolate  (cytosol)
   Genes: ECP03052931_RS07600

19. Methylenetetrahydrofolate Dehydrogenase (NADP), EC 1.5.1.5
   5,10-Methylenetetrahydrofolate + NADP+ <=> 5,10-Methenyltetrahydrofolate + NADPH  (cytosol)
   Genes: ECP03052931_RS03500 and ECP03052931_RS03500

20. methylenetetrahydrofolate reductase NADPH2, EC 1.5.1.20
   5-Methyltetrahydrofolate + NADP+ <=> 2 H+ + 5,10-Methylenetetrahydrofolate + NADPH  (cytosol)
   Genes: ECP03052931_RS24140

21. GTP 7, 8-8, 9-Dihydrolase, EC 3.5.4.16
   GTP + H2O => Formamidopyrimidine nucleoside triphosphate  (cytosol)
   Genes: ECP03052931_RS13320

22. Formamidopyrimidine Nucleoside Triphosphate 7, 8-8, 9-Dihydrolase, EC 3.5.4.16
   Formamidopyrimidine nucleoside triphosphate + H2O => 2,5-Diaminopyrimidine nucleoside triphosphate + Formate + H+  (cytosol)
   Genes: ECP03052931_RS13320

23. GTP 7, 8-8, 9-Dihydrolase, EC 3.5.4.16
   2,5-Diaminopyrimidine nucleoside triphosphate => 2,5-Diamino-6-(5-triphosphoryl-3,4-trihydroxy-2-oxopentyl)- amino-4-oxopyrimidine  (cytosol)
   Genes: ECP03052931_RS13320

24. 2-Amino-4-Hydroxy-6- (Erythro-1, 2, 3-Trihydroxypropyl) Dihydropteridine Triphosphate 7, 8-8, 9-Dihydrolase, EC 3.5.4.16
   7,8-dihydroneopterin 3-triphosphate(4-) + H2O => 2,5-Diamino-6-(5-triphosphoryl-3,4-trihydroxy-2-oxopentyl)- amino-4-oxopyrimidine  (cytosol)
   Genes: ECP03052931_RS13320

Subsystem: Folate metabolism